Cysteine and methionine metabolism in an organism or community that the file does not name
Subsystem of iPN730_U (itsamit/Lachancea-kluyveri), a genome-scale metabolic model of an organism or community that the file does not name. It holds 11 reactions and 10 genes.
The model file names no subsystems; reactions are grouped by the subsystem or pathway that their identifiers have in BiGG, VMH, KEGG or MetaCyc, so a group may be only a fragment of its pathway.

- S Adenosyl homocysteine + H2O => Adenosine + Homocysteine in the cytosol. adenosylhomocysteinase (EC 3.3.1.1), encoded by G_PCCGCIGL_04546 [PCCGCIGL_04546].
- Homocysteine + 5_Methyltetrahydrofolate => L_Methionine + Tetrahydrofolate + H plus in the cytosol. methionine synthase (EC 2.1.1.13), encoded by G_PCCGCIGL_05170 [PCCGCIGL_05170].
- S Adenosyl L methionine + H plus => S_Adenosylmethioninamine + CO2 in the cytosol. adenosylmethionine decarboxylase (EC 4.1.1.50), encoded by G_PCCGCIGL_01121 [PCCGCIGL_01121].
- Spermidine + S_Adenosylmethioninamine => 5_Methylthioadenosine + Spermine + H plus in the cytosol. spermine synthase (EC 2.5.1.16, 2.5.1.22), encoded by G_PCCGCIGL_07601 [PCCGCIGL_07601].
- S_Adenosylmethioninamine + Putrescine => 5_Methylthioadenosine + Spermidine + H plus in the cytosol. spermidine synthase (EC 2.5.1.16), encoded by G_PCCGCIGL_01232 [PCCGCIGL_01232].
- L_Methionine + ATP + H2O => Phosphate + S Adenosyl L methionine + PPi in the cytosol. methionine adenosyltransferase (EC 2.5.1.6), encoded by G_PCCGCIGL_01690 [PCCGCIGL_01690] or G_PCCGCIGL_01690 [PCCGCIGL_01690].
- Homocysteine + 5 Methyltetrahydropteroyltri L glutamate => L_Methionine + Tetrahydropteroyltri L glutamate in the cytosol. 5 methyltetrahydropteroyltriglutamate homocysteine S methyltransferase (EC 2.1.1.14), encoded by G_PCCGCIGL_05170 [PCCGCIGL_05170].
- L_Homoserine + Acetyl_CoA <=> O Acetyl L homoserine + CoA in the cytosol. homoserine O trans acetylase (EC 2.3.1.31), encoded by G_PCCGCIGL_01721 [PCCGCIGL_01721].
- O Acetyl L homoserine + L_Cysteine => Acetate + Cystathionine + H plus in the cytosol. metb1 (EC 2.5.1.48), encoded by G_PCCGCIGL_06599 [PCCGCIGL_06599].
- O Acetyl L homoserine + H2S => Acetate + Homocysteine + H plus in the cytosol. O acetylhomoserine thiol lyase (EC 2.5.1.49, 4.2.99.10), encoded by G_PCCGCIGL_08118 [PCCGCIGL_08118].
- O Acetyl L serine + H2S => Acetate + L_Cysteine + H plus in the cytosol. cysteine synthase (EC 2.5.1.47, 2.5.1.65), encoded by G_PCCGCIGL_08076 [PCCGCIGL_08076].

Genes: G_PCCGCIGL_07601, G_PCCGCIGL_06599, G_PCCGCIGL_05170, G_PCCGCIGL_04546, G_PCCGCIGL_08118, G_PCCGCIGL_01121, G_PCCGCIGL_01690, G_PCCGCIGL_01721, G_PCCGCIGL_01232, G_PCCGCIGL_08076